glycolysis I (from glucose 6-phosphate) in an organism or community that the file does not name
Subsystem of Cecum.out.p_ctg.gfa.seq.fa.len.circular.fa.085 (ParkinsonLab/ChickenGIT_modeling), a genome-scale metabolic model of an organism or community that the file does not name. It holds 21 reactions and 8 genes.

reaction | equation | compartment | EC | gene rule | PMID
rxn00459_c0: 2-phospho-D-glycerate hydro-lyase (phosphoenolpyruvate-forming) | 2-Phospho-D-glycerate ⇌ H2O + Phosphoenolpyruvate | cytosol | 4.2.1.11 | Cecum_out_p_ctg_gfa_seq_fa_len_circular__69664_70872 | -
rxn00148_c0: ATP:pyruvate 2-O-phosphotransferase | H+ + ADP + Phosphoenolpyruvate → ATP + Pyruvate | cytosol | 2.7.1.40 | Cecum_out_p_ctg_gfa_seq_fa_len_circular__1322053_1323465 or Cecum_out_p_ctg_gfa_seq_fa_len_circular__762416_761016 | -
rxn00304_c0: GTP:pyruvate 2-O-phosphotransferase | H+ + Phosphoenolpyruvate + GDP → Pyruvate + GTP | cytosol | 2.7.1.40 | Cecum_out_p_ctg_gfa_seq_fa_len_circular__1322053_1323465 or Cecum_out_p_ctg_gfa_seq_fa_len_circular__762416_761016 | -
rxn00411_c0: CTP:pyruvate 2-O-phosphotransferase | H+ + Phosphoenolpyruvate + CDP → Pyruvate + CTP | cytosol | 2.7.1.40 | Cecum_out_p_ctg_gfa_seq_fa_len_circular__1322053_1323465 or Cecum_out_p_ctg_gfa_seq_fa_len_circular__762416_761016 | -
rxn00460_c0: UTP:pyruvate 2-O-phosphotransferase | H+ + Phosphoenolpyruvate + UDP → Pyruvate + UTP | cytosol | 2.7.1.40 | Cecum_out_p_ctg_gfa_seq_fa_len_circular__1322053_1323465 or Cecum_out_p_ctg_gfa_seq_fa_len_circular__762416_761016 | -
rxn00517_c0: ITP:pyruvate 2-O-phosphotransferase | H+ + Phosphoenolpyruvate + IDP → Pyruvate + ITP | cytosol | 2.7.1.40 | Cecum_out_p_ctg_gfa_seq_fa_len_circular__1322053_1323465 or Cecum_out_p_ctg_gfa_seq_fa_len_circular__762416_761016 | -
rxn00840_c0: dATP:pyruvate 2-O-phosphotransferase | H+ + Phosphoenolpyruvate + dADP → Pyruvate + dATP | cytosol | 2.7.1.40 | Cecum_out_p_ctg_gfa_seq_fa_len_circular__1322053_1323465 or Cecum_out_p_ctg_gfa_seq_fa_len_circular__762416_761016 | -
rxn01354_c0: dGTP:pyruvate 2-O-phosphotransferase | H+ + Phosphoenolpyruvate + dGDP → Pyruvate + dGTP | cytosol | 2.7.1.40 | Cecum_out_p_ctg_gfa_seq_fa_len_circular__1322053_1323465 or Cecum_out_p_ctg_gfa_seq_fa_len_circular__762416_761016 | -
rxn01667_c0: NTP:pyruvate O2-phosphotransferase | H+ + Phosphoenolpyruvate + NDP → Pyruvate + NTP | cytosol | 2.7.1.40 | Cecum_out_p_ctg_gfa_seq_fa_len_circular__1322053_1323465 or Cecum_out_p_ctg_gfa_seq_fa_len_circular__762416_761016 | -
rxn00558_c0: D-glucose-6-phosphate aldose-ketose-isomerase | D-glucose-6-phosphate ⇌ D-fructose-6-phosphate | cytosol | 5.3.1.9 | Cecum_out_p_ctg_gfa_seq_fa_len_circular__432316_431123 | -
rxn02380_c0: beta-D-Glucose 6-phosphate ketol-isomerase | beta-D-Glucose 6-phosphate ⇌ D-fructose-6-phosphate | cytosol | 5.3.1.9 | Cecum_out_p_ctg_gfa_seq_fa_len_circular__432316_431123 | -
rxn00786_c0: D-fructose-1,6-bisphosphate D-glyceraldehyde-3-phosphate-lyase (glycerone-phosphate-forming) | D-fructose-1,6-bisphosphate ⇌ Glyceraldehyde3-phosphate + Glycerone-phosphate | cytosol | 4.1.2.13, 4.1.2.7 | Cecum_out_p_ctg_gfa_seq_fa_len_circular__1063244_1064089 | -
rxn01334_c0: Sedoheptulose 1,7-bisphosphate D-glyceraldehyde-3-phosphate-lyase | Sedoheptulose 1,7-bisphosphate ⇌ D-Erythrose4-phosphate + Glycerone-phosphate | cytosol | 4.1.2.13, 4.1.2.7 | Cecum_out_p_ctg_gfa_seq_fa_len_circular__1063244_1064089 | -
rxn01870_c0: D-Fructose 1-phosphate D-glyceraldehyde-3-phosphate-lyase | D-fructose-1-phosphate ⇌ D-Glyceraldehyde + Glycerone-phosphate | cytosol | 4.1.2.13, 4.1.2.7 | Cecum_out_p_ctg_gfa_seq_fa_len_circular__1063244_1064089 | -
rxn15116_c0: beta-D-fructose-1,6-bisphosphate D-glyceraldehyde-3-phosphate-lyase (glycerone-phosphate-forming) | 1,6-di-O-phosphonato-beta-D-fructofuranose ⇌ Glyceraldehyde3-phosphate + Glycerone-phosphate | cytosol | 4.1.2.13, 4.1.2.7 | Cecum_out_p_ctg_gfa_seq_fa_len_circular__1063244_1064089 | -
rxn00781_c0: D-Glyceraldehyde-3-phosphate:NAD+ oxidoreductase(phosphorylating) | Phosphate + NAD + Glyceraldehyde3-phosphate ⇌ H+ + NADH + 1,3-Bisphospho-D-glycerate | cytosol | 1.2.1.12 | Cecum_out_p_ctg_gfa_seq_fa_len_circular__881794_880796 | -
rxn01100_c0: ATP:3-phospho-D-glycerate 1-phosphotransferase | ATP + 3-Phosphoglycerate ⇌ ADP + 1,3-Bisphospho-D-glycerate | cytosol | 2.7.2.3 | Cecum_out_p_ctg_gfa_seq_fa_len_circular__880526_879345 | -
rxn01106_c0: 2-Phospho-D-glycerate 2,3-phosphomutase | 2-Phospho-D-glycerate ⇌ 3-Phosphoglycerate | cytosol | 5.4.2.12 | Cecum_out_p_ctg_gfa_seq_fa_len_circular__244227_245723 | -
rxn01977_c0: alpha-D-Glucose 6-phosphate ketol-isomerase | D-glucose-6-phosphate ⇌ beta-D-Glucose 6-phosphate | cytosol | 5.3.1.9 | Cecum_out_p_ctg_gfa_seq_fa_len_circular__432316_431123 | -
rxn02936_c0: 3-Phospho-D-erythronate hydro-lyase | 3-Phospho-D-erythronate ⇌ H2O + Phosphoenol-4-deoxy-3-tetrulosonate | cytosol | 4.2.1.11 | Cecum_out_p_ctg_gfa_seq_fa_len_circular__69664_70872 | -
rxn15364_c0: alpha-D-Glucose 6-phosphate ketol-isomerase | 6-O-phosphonato-alpha-D-glucopyranose ⇌ 6-O-phosphonato-beta-D-fructofuranose | cytosol | 5.3.1.9 | Cecum_out_p_ctg_gfa_seq_fa_len_circular__432316_431123 | -